Cardiolipin Biosynthesis CL(16:1(9Z)/18:1(11Z)/20:0/20:1(11Z)) (SMP0098903, PW099926)

Organism: Drosophila melanogaster
Category: Metabolic

Summary:
Cardiolipin (CL) is an important component of the inner mitochondrial membrane where it constitutes about 20% of the total lipid composition. It is essential for the optimal function of numerous enzymes that are involved in mitochondrial energy metabolism (Wikipedia). Cardiolipin biosynthesis occurs mainly in the mitochondria, but there also exists an alternative synthesis route for CDP-diacylglycerol that takes place in the endoplasmic reticulum. This second route may supplement this pathway. All membrane-localized enzymes are coloured dark green in the image. First, dihydroxyacetone phosphate (or glycerone phosphate) from glycolysis is used by the cytosolic enzyme glycerol-3-phosphate dehydrogenase [NAD(+)] to synthesize sn-glycerol 3-phosphate. Second, the mitochondrial outer membrane enzyme glycerol-3-phosphate acyltransferase esterifies an acyl-group to the sn-1 position of sn-glycerol 3-phosphate to form 1-acyl-sn-glycerol 3-phosphate (lysophosphatidic acid or LPA). Third, the enzyme 1-acyl-sn-glycerol-3-phosphate acyltransferase converts LPA into phosphatidic acid (PA or 1,2-diacyl-sn-glycerol 3-phosphate) by esterifying an acyl-group to the sn-2 position of the glycerol backbone. PA is then transferred to the inner mitochondrial membrane to continue cardiolipin synthesis. Fourth, magnesium-dependent phosphatidate cytidylyltransferase catalyzes the conversion of PA into CDP-diacylglycerol. Fifth, CDP-diacylglycerol--glycerol-3-phosphate 3-phosphatidyltransferase synthesizes phosphatidylglycerophosphate (PGP). Sixth, phosphatidylglycerophosphatase and protein-tyrosine phosphatase dephosphorylates PGP to form phosphatidylglycerol (PG). Last, cardiolipin synthase catalyzes the synthesis of cardiolipin by transferring a phosphatidyl group from a second CDP-diacylglycerol to PG. It requires a divalent metal cation cofactor.

Reactions and transport:
1. NADH + Dihydroxyacetone phosphate + Hydrogen Ion => NAD + Glycerol 3-phosphate; enzyme: Glycerol-3-phosphate dehydrogenase [NAD(+)], cytoplasmic (Gpdh)
2. Palmitoleyl-CoA + Glycerol 3-phosphate => Coenzyme A + LPA(16:1(9Z)/0:0); enzyme: BcDNA.GH07066 (mino)
3. LPA(16:1(9Z)/0:0) + cis-Vaccenoyl-CoA => Coenzyme A + PA(16:1(9Z)/18:1(11Z)); enzyme: 1-acyl-sn-glycerol-3-phosphate acyltransferase (Agpat1)
4. Transport: PA(16:1(9Z)/18:1(11Z)) [Mitochondrial Outer Membrane] => PA(16:1(9Z)/18:1(11Z)) [Mitochondrial Inner Membrane]
5. PA(16:1(9Z)/18:1(11Z)) + Cytidine triphosphate => CDP-DG(16:1(9Z)/18:1(11Z)) + Pyrophosphate; enzyme: Phosphatidate cytidylyltransferase (CdsA-RA); EC 2.7.7.41
6. CDP-DG(16:1(9Z)/18:1(11Z)) + Glycerol 3-phosphate => Cytidine monophosphate + PGP(16:1(9Z)/18:1(11Z)); enzyme: CDP-diacylglycerol--glycerol-3-phosphate 3-phosphatidyltransferase (PL D); EC 2.7.8.5
7. Water + PGP(16:1(9Z)/18:1(11Z)) => PG(16:1(9Z)/18:1(11Z)) + Phosphate; enzyme: Phosphatidylglycerophosphatase and protein-tyrosine phosphatase 1 (PTPMT1)
8. CDP-DG(20:0/20:1(11Z)) + PG(16:1(9Z)/18:1(11Z)) => Cytidine monophosphate + CL(16:1(9Z)/18:1(11Z)/20:0/20:1(11Z)); enzyme: Probable cardiolipin synthase (CMP-forming) (CLS)

Linked pathways:
Glycolysis via Dihydroxyacetone phosphate

Proteins:
Phosphatidate cytidylyltransferase (CdsA-RA, B6IDT4); BcDNA.GH07066 (mino, Q9Y137); 1-acyl-sn-glycerol-3-phosphate acyltransferase (Agpat1, Q9VYJ4); Glycerol-3-phosphate dehydrogenase [NAD(+)], cytoplasmic (Gpdh, Q9VML0); CDP-diacylglycerol--glycerol-3-phosphate 3-phosphatidyltransferase (PL D, Q9VE36); Phosphatidylglycerophosphatase and protein-tyrosine phosphatase 1 (PTPMT1, Q9VCI6); Probable cardiolipin synthase (CMP-forming) (CLS, Q9VBN4)

Metabolites:
CDP-DG(16:1(9Z)/18:1(11Z)); CDP-DG(20:0/20:1(11Z)); CL(16:1(9Z)/18:1(11Z)/20:0/20:1(11Z)); Coenzyme A; Cytidine monophosphate; Cytidine triphosphate; Dihydroxyacetone phosphate; Glycerol 3-phosphate; Hydrogen Ion; LPA(16:1(9Z)/0:0); NAD; NADH; PA(16:1(9Z)/18:1(11Z)); PG(16:1(9Z)/18:1(11Z)); PGP(16:1(9Z)/18:1(11Z)); Palmitoleyl-CoA; Phosphate; Pyrophosphate; Water; cis-Vaccenoyl-CoA